Lipopolysaccharide biosynthesis in Bacillus thuringiensis serovar huazhongensis BGSC 4BD1
Subsystem of AGORA2 Bacillus thuringiensis serovar huazhongensis BGSC 4BD1, a genome-scale metabolic model of Bacillus thuringiensis serovar huazhongensis BGSC 4BD1, version 2.01. It holds 4 reactions and 5 genes.

1. D-glycero-D-manno-heptose 1,7-bisphosphate phosphatase, EC 3.1.3.82, 3.1.3.83
   D-Glycero-D-manno-heptose 1,7-bisphosphate + Water => D-Glycero-D-manno-heptose 1-phosphate + hydrogenphosphate  (cytosol)
   Genes: BTHUR0011_RS10100

2. heptosyltransferase IV (LPS core synthesis), EC 2.4.1.56
   ADP-L-glycero-D-manno-heptose + glucosyl-glucosyl-galactosyl-glucosyl-inner core oligosaccharide lipid A => ADP + core oligosaccharide lipid A + proton  (cytosol)
   Genes: BTHUR0011_RS28155 or BTHUR0011_RS30360

3. 3-deoxy-manno-octulosonate cytidylyltransferase, EC 2.7.7.38
   CTP + 3-Deoxy-D-manno-2-octulosonate => CMP-3-deoxy-D-manno-octulosonate + Diphosphate  (cytosol)
   Genes: BTHUR0011_RS26815

4. dTDP-4-dehydrorhamnose reductase, reversible, EC 1.1.1.133
   dTDP-4-dehydro-6-deoxy-L-mannose(2-) + proton + Nicotinamide adenine dinucleotide phosphate - reduced <=> dTDP-L-rhamnose + Nicotinamide adenine dinucleotide phosphate  (cytosol)
   Genes: BTHUR0011_RS05655

Genes: BTHUR0011_RS10100, BTHUR0011_RS28155, BTHUR0011_RS30360, BTHUR0011_RS26815, BTHUR0011_RS05655